Path2Models BMID000000142024: Glycerophospholipid metabolism
Organism: Helicobacter pylori (strain P12)
22 reactions and 26 genes.
The model assigns no subsystems; reactions are grouped by the KEGG pathway of their KEGG reaction, so a group may be only a fragment of its pathway. Arrows are two-way because the pipeline did not curate directions.

1. CDP-diacylglycerol:L-serine 3-phosphatidyltransferase (MNXR58187_i), EC 2.7.8.8
   H(+) + CMP + 3-sn-phosphatidyl-L-serine ⇌ a CDP-diacylglycerol + L-serine  (intracellular)
   Genes: HPP12_0373 or MetaCyc_GJ8D_385_MONOMER

2. CTP:phosphatidate cytidyltransferase (MNXR5890_i), EC 2.7.7.41
   H(+) + diphosphate(3-) + a CDP-diacylglycerol ⇌ H(+) + a 1,2-diacylglycerol-3-phosphate + CTP(3-)  (intracellular)
   Genes: HPP12_0216 or MetaCyc_GJ8D_223_MONOMER

3. acyl-CoA:1-acyl-sn-glycerol-3-phosphate 2-O-acyltransferase (MNXR7806_i), EC 2.3.1.51
   a 1,2-diacylglycerol-3-phosphate + CoA ⇌ 1-acyl-sn-glycerol 3-phosphate + acyl-CoA  (intracellular)
   Genes: HPP12_1311 or MetaCyc_GJ8D_1351_MONOMER

4. acyl-CoA:sn-glycerol-3-phosphate 1-O-acyltransferase (MNXR6027_i), EC 2.3.1.15
   CoA + 1-acyl-sn-glycerol 3-phosphate ⇌ acyl-CoA + sn-glycerol 3-phosphate(2-)  (intracellular)
   Genes: HPP12_0202 or HPP12_1487 or MetaCyc_GJ8D_209_MONOMER or MetaCyc_GJ8D_1530_MONOMER

5. sn-Glycerol-3-phosphate:NAD+ 2-oxidoreductase (MNXR2438_i), EC 1.1.1.261, 1.1.1.8, 1.1.1.94
   H(+) + NADH(2-) + glycerone phosphate ⇌ sn-glycerol 3-phosphate(2-) + NAD(+)  (intracellular)
   Genes: HPP12_0957

6. sn-Glycerol-3-phosphate:NADP+ 2-oxidoreductase (MNXR2439_i), EC 1.1.1.261, 1.1.1.94
   H(+) + NADPH + glycerone phosphate ⇌ NADP(+) + sn-glycerol 3-phosphate(2-)  (intracellular)
   Genes: HPP12_0957 or MetaCyc_GJ8D_979_MONOMER

7. Phosphatidylglycerophosphate phosphohydrolase (MNXR56093_i), EC 3.1.3.27
   H2O + 3-(3-sn-phosphatidyl)-sn-glycerol 1-phosphate ⇌ sn-glycerol 3-phosphate(2-) + phosphate  (intracellular)
   Genes: HPP12_0746 or MetaCyc_GJ8D_760_MONOMER

8. CDP-diacylglycerol:sn-glycerol-3-phosphate 3-phosphatidyltransferase (MNXR1099_i), EC 2.7.8.5
   H(+) + CMP + 3-(3-sn-phosphatidyl)-sn-glycerol 1-phosphate ⇌ a CDP-diacylglycerol + sn-glycerol 3-phosphate(2-)  (intracellular)
   Genes: HPP12_0427 or MetaCyc_GJ8D_440_MONOMER

9. CDP-diacylglycerol phosphatidylhydrolase (MNXR6664_i), EC 3.6.1.26
   H2O + a CDP-diacylglycerol ⇌ 2 H(+) + a 1,2-diacylglycerol-3-phosphate + CMP  (intracellular)
   Genes: HPP12_0871 or MetaCyc_GJ8D_887_MONOMER

10. ATP:1,2-diacylglycerol 3-phosphotransferase (MNXR1417_i), EC 2.7.1.107
   H(+) + a 1,2-diacylglycerol-3-phosphate + ADP ⇌ ATP + 1,2-diacyl-sn-glycerol  (intracellular)
   Genes: HPP12_0710 or MetaCyc_GJ8D_724_MONOMER

11. 1,2-diacyl-sn-glycerol 3-phosphate phosphohydrolase (MNXR4097_i), EC 3.1.3.4, 3.1.3.81
   1,2-diacyl-sn-glycerol + phosphate ⇌ a 1,2-diacylglycerol-3-phosphate + H2O  (intracellular)
   Genes: HPP12_0710

12. CTP:1,2-diacyl-sn-glycerol 3-phosphotransferase (MNXR61271_i), EC 2.7.1.174
   H(+) + a 1,2-diacylglycerol-3-phosphate + CDP ⇌ 1,2-diacyl-sn-glycerol + CTP(3-)  (intracellular)
   Genes: HPP12_0710

13. Phosphatidylcholine cholinephosphohydrolase (MNXR26277_i), EC 3.1.4.3
   H(+) + choline phosphate + 1,2-diacyl-sn-glycerol ⇌ a 1,2-diacyl-sn-glycero-3-phosphocholine + H2O  (intracellular)

14. Phosphatidylcholine 1-acylhydrolase (MNXR56256_i), EC 3.1.1.32
   H(+) + 2-acylglycerophosphocholine + fatty acid anion ⇌ H(+) + a 1,2-diacyl-sn-glycero-3-phosphocholine + H2O  (intracellular)
   Genes: HPP12_0507 or MetaCyc_GJ8D_521_MONOMER

15. Phosphatidylcholine 2-acylhydrolase (MNXR59236_i), EC 3.1.1.4
   H(+) + fatty acid anion + 1-acylglycerophosphocholine ⇌ H(+) + a 1,2-diacyl-sn-glycero-3-phosphocholine + H2O  (intracellular)
   Genes: HPP12_0507

16. Phosphatidylcholine phosphatidohydrolase (MNXR25497_i), EC 3.1.4.4
   H(+) + a 1,2-diacylglycerol-3-phosphate + choline ⇌ a 1,2-diacyl-sn-glycero-3-phosphocholine + H2O  (intracellular)
   Genes: MetaCyc_GJ8D_198_MONOMER

17. L-1-phosphatidylethanolamine:L-serine phosphatidyltransferase (MNXR57369_i), EC 2.7.8.29
   ethanolamine + 3-sn-phosphatidyl-L-serine ⇌ sn-glycero-3-phosphoethanolamine zwitterion + L-serine  (intracellular)
   Genes: HPP12_1356

18. Phosphatidylethanolamine 2-acylhydrolase (MNXR56216_i), EC 3.1.1.4
   H2O + sn-glycero-3-phosphoethanolamine zwitterion ⇌ H(+) + fatty acid anion + 1-acyl-sn-glycero-3-phosphoethanolamine  (intracellular)
   Genes: HPP12_0507

19. Phosphatidylserine 1-acylhydrolase (MNXR59587_i), EC 3.1.1.32
   H2O + 3-sn-phosphatidyl-L-serine ⇌ 2-acyl-sn-glycero-3-phosphoserine + fatty acid anion  (intracellular)
   Genes: HPP12_0507

20. Phosphatidylethanolamine 1-acylhydrolase (MNXR56235_i), EC 3.1.1.32
   H2O + sn-glycero-3-phosphoethanolamine zwitterion ⇌ H(+) + fatty acid anion + 2-acyl-sn-glycero-3-phosphoethanolamine  (intracellular)
   Genes: HPP12_0507 or MetaCyc_GJ8D_521_MONOMER

21. Phsophatidyl-L-serine carboxy-lyase (MNXR56304_i), EC 4.1.1.65
   H(+) + 3-sn-phosphatidyl-L-serine ⇌ CO(2) + sn-glycero-3-phosphoethanolamine zwitterion  (intracellular)
   Genes: HPP12_1356 or MetaCyc_GJ8D_1396_MONOMER

22. Geranylgeranyl diphosphate:sn-glyceryl phosphate geranylgeranyltransferase (MNXR57044_i), EC 2.5.1.41
   diphosphate(3-) + sn-3-O-(geranylgeranyl)glycerol 1-phosphate(2-) ⇌ sn-glycerol 1-phosphate(2-) + Geranylgeranyl diphosphate  (intracellular)
   Genes: MetaCyc_GJ8D_1399_MONOMER

Genes: HPP12_0373, MetaCyc_GJ8D_385_MONOMER, HPP12_1311, MetaCyc_GJ8D_1351_MONOMER, HPP12_0202, HPP12_1487, MetaCyc_GJ8D_209_MONOMER, MetaCyc_GJ8D_1530_MONOMER, HPP12_0710, MetaCyc_GJ8D_724_MONOMER, HPP12_0507, MetaCyc_GJ8D_521_MONOMER, HPP12_0957, MetaCyc_GJ8D_979_MONOMER, HPP12_0746, MetaCyc_GJ8D_760_MONOMER, HPP12_0216, MetaCyc_GJ8D_223_MONOMER, HPP12_1356, MetaCyc_GJ8D_1396_MONOMER, HPP12_0871, MetaCyc_GJ8D_887_MONOMER, HPP12_0427, MetaCyc_GJ8D_440_MONOMER, MetaCyc_GJ8D_1399_MONOMER, MetaCyc_GJ8D_198_MONOMER